Pathway: DNA replication - Yersinia enterocolitica (type O:5) YE53/03
KEGG pathway yee03030
Organism: Yersinia enterocolitica (type O:5) YE53/03 (Prokaryotes > Bacteria > Enterobacteria > Yersinia)
The steps and any description are KEGG's general ones. This genome's genes are matched to them by orthology.
Class: Genetic Information Processing > Replication and repair

Genes:
holE (YE5303_15931): DNA polymerase III, theta subunit [K02345; EC 2.7.7.7]
dnaQ (YE5303_06681): DNA polymerase III, epsilon chain [K02342; EC 2.7.7.7]
dnaE (YE5303_06241): DNA polymerase III, alpha chain [K02337; EC 2.7.7.7]
dnaX (YE5303_35561): DNA polymerase III subunit Tau (contains DNA polymerase III subunit Gamma) [K02343; EC 2.7.7.7]
holB (YE5303_14801): DNA polymerase III, delta' subunit [K02341; EC 2.7.7.7]
holA (YE5303_34371): DNA polymerase III, delta subunit [K02340; EC 2.7.7.7]
b4372 (YE5303_27661): DNA polymerase III, psi subunit [K02344; EC 2.7.7.7]
holC (YE5303_28431): DNA polymerase III, chi subunit [K02339; EC 2.7.7.7]
dnaN (YE5303_40271): DNA polymerase III, beta subunit protein [K02338; EC 2.7.7.7]
b4052 (YE5303_00871): replicative DNA helicase [K02314; EC 5.6.2.3]
YE5303_22621: putative DNA helicase [K02314; EC 5.6.2.3]
dnaG (YE5303_02791): DNA primase [K02316; EC 2.7.7.101]
exrB (YE5303_00921): single-strand binding protein [K03111]
dasF (YE5303_06671): ribonuclease HI [K03469; EC 3.1.26.4]
b0183 (YE5303_06231): ribonuclease HII [K03470; EC 3.1.26.4]
polA (YE5303_43301): DNA polymerase I [K02335; EC 2.7.7.7]
dnaL (YE5303_09681): DNA ligase [K01972; EC 6.5.1.2]
YE5303_43071: putative DNA ligase [K01972; EC 6.5.1.2]
